Pyrimidine metabolism in Providencia stuartii
Subsystem of 588.252 (emmamglass/ProbioticsAndWomensHealth), a genome-scale metabolic model of Providencia stuartii. It holds 74 reactions and 60 genes.
The model file names no subsystems; reactions are grouped by the subsystem or pathway that their identifiers have in BiGG, VMH, KEGG or MetaCyc, so a group may be only a fragment of its pathway.
The model names genes by KEGG entries, such as pvc:G3341_07360. These are probably homologs, not this organism's own genes.

1. ATP:UDP phosphotransferase (rxn33550_c), EC 2.7.4.6
   UDP + ATP <-> UTP + ADP  (cytosol)
   Genes: pvc:G3341_07360

2. CTP synthase (rxn33242_c), EC 6.3.4.2
   H2O + ATP + L-Glutamine + UTP -> ADP + Phosphate + L-Glutamate + CTP + 2 H+  (cytosol)
   Genes: hhm:BN341_18130 or pvc:G3341_05180

3. ATP:CDP phosphotransferase (rxn32981_c), EC 2.7.4.6
   CDP + ATP <-> CTP + ADP  (cytosol)
   Genes: pvc:G3341_07360

4. Ctp Diphosphohydrolase (Diphosphate-Forming) (rxn00367_c), EC 3.6.1.-, 3.6.1.65, 3.6.1.8
   CTP + H2O -> PPi + CMP + 2 H+  (cytosol)
   Genes: pvc:G3341_05170

5. CTP aminohydrolase (rxn00407_c), EC 3.5.4.13
   H2O + CTP + H+ <-> NH3 + UTP  (cytosol)
   Genes: pvc:G3341_14555

6. Utp:Ammonia Ligase (Adp-Forming) (rxn32058_c), EC 6.3.4.2
   ATP + NH3 + UTP -> ADP + Phosphate + CTP + 2 H+  (cytosol)
   Genes: hhm:BN341_18130 or pvc:G3341_05180

7. UTP:cytidine 5'-phosphotransferase (rxn00368_c), EC 2.7.1.48
   UTP + Cytidine <-> UDP + CMP + H+  (cytosol)
   Genes: pvc:G3341_14560

8. UTP:uridine 5'-phosphotransferase (rxn00712_c), EC 2.7.1.48
   UTP + Uridine <-> UDP + H+ + UMP  (cytosol)
   Genes: pvc:G3341_14560

9. Ump Kinase (rxn32095_c), EC 2.7.4.14, 2.7.4.22, 2.7.4.4
   ATP + H+ + UMP <-> ADP + UDP  (cytosol)
   Genes: pvc:G3341_14160 or pvc:G3341_15590

10. ITP:uridine 5'-phosphotransferase (rxn00715_c), EC 2.7.1.48
   ITP + Uridine <-> H+ + IDP + UMP  (cytosol)
   Genes: pvc:G3341_14560

11. ITP:cytidine 5'-phosphotransferase (rxn00707_c), EC 2.7.1.48
   ITP + Cytidine <-> CMP + H+ + IDP  (cytosol)
   Genes: pvc:G3341_14560

12. dUTP:uridine 5'-phosphotransferase (rxn01679_c), EC 2.7.1.48
   Uridine + dUTP <-> H+ + UMP + dUDP  (cytosol)
   Genes: pvc:G3341_14560

13. dGTP:uridine 5'-phosphotransferase (rxn01370_c), EC 2.7.1.48
   dGTP + Uridine <-> H+ + UMP + dGDP  (cytosol)
   Genes: pvc:G3341_14560

14. GTP:uridine 5'-phosphotransferase (rxn38833_c), EC 2.7.1.48
   GTP + Uridine <-> GDP + H+ + UMP  (cytosol)
   Genes: pvc:G3341_14560

15. dCTP:uridine 5'-phosphotransferase (rxn01674_c), EC 2.7.1.48
   Uridine + dCTP <-> H+ + UMP + dCDP  (cytosol)
   Genes: pvc:G3341_14560

16. dTTP:uridine 5'-phosphotransferase (rxn01516_c), EC 2.7.1.48
   Uridine + TTP <-> H+ + UMP + dTDP  (cytosol)
   Genes: pvc:G3341_14560

17. ATP:uridine 5'-phosphotransferase (rxn38831_c), EC 2.7.1.48
   ATP + Uridine <-> ADP + H+ + UMP  (cytosol)
   Genes: pvc:G3341_14560

18. dATP:uridine 5'-phosphotransferase (rxn01129_c), EC 2.7.1.48
   dATP + Uridine <-> H+ + UMP + dADP  (cytosol)
   Genes: pvc:G3341_14560

19. Rxnqt-4150 (rxn31059_c), EC 3.1.3.5
   H2O + UMP -> Phosphate + Uridine  (cytosol)
   Genes: pvc:G3341_04635 or pvc:G3341_05295 or bih:BIP78_1623

20. Cytidine Deaminase (rxn33463_c), EC 3.5.4.5
   H2O + H+ + Cytidine <-> NH3 + Uridine  (cytosol)
   Genes: pvc:G3341_14595 or pvc:G3341_10610

21. Uridine:Phosphate Alpha-D-Ribosyltransferase (rxn01366_c), EC 2.4.2.2, 2.4.2.3
   Phosphate + Uridine <-> Uracil + Ribose 1-phosphate  (cytosol)
   Genes: pvc:G3341_02585

22. deoxyuridine:orthophosphate 2-deoxy-D-ribosyltransferase (rxn01799_c), EC 2.4.2.1, 2.4.2.23, 2.4.2.3
   Deoxyuridine + Phosphate <-> Uracil + deoxyribose-1-phosphate  (cytosol)
   Genes: pvc:G3341_02980 or psi:S70_07410 or pvc:G3341_19330 or pvc:G3341_02585

23. UMP diphosphorylase (rxn29942_c), EC 2.4.2.9
   Uracil + PRPP -> PPi + H+ + UMP  (cytosol)
   Genes: pvc:G3341_09330

24. Uracil,Fmnh2:Oxygen Oxidoreductase (Uracil Hydroxylating, Ring-Opening) (rxn16776_c), EC 1.14.99.46
   O2 + Uracil + FMNH2 -> (2Z)-3-(carbamoylamino)prop-2-eneperoxoic acid + FMN  (cytosol)
   Genes: nov:TQ38_022325

25. (Z)-3-ureidoacrylate-peracid amidohydrolase (rxn16794_c), EC 3.5.1.-, 3.5.1.110
   (2Z)-3-(carbamoylamino)prop-2-eneperoxoic acid + H2O <-> (2Z)-3-aminoprop-2-eneperoxoic acid + Carbamate + H+  (cytosol)
   Genes: pds:CAY62_05685

26. Thymidine:Phosphate Deoxy-Alpha-D-Ribosyltransferase (rxn01146_c), EC 2.4.2.2, 2.4.2.4
   Thymidine + Phosphate <-> deoxyribose-1-phosphate + Thymine  (cytosol)
   Genes: pvc:G3341_02980

27. 5-Methylcytosine aminohydrolase (rxn01025_c), EC 3.5.4.1
   5-Methylcytosine + H2O + H+ <-> Thymine + NH3  (cytosol)
   Genes: sfa:Sfla_2548 or htq:FRZ44_21780

28. dATP:cytidine 5'-phosphotransferase (rxn01128_c), EC 2.7.1.48
   dATP + Cytidine <-> CMP + H+ + dADP  (cytosol)
   Genes: pvc:G3341_14560

29. Dtdp Phosphotransferase (rxn32898_c), EC 2.7.4.6
   dTDP + ATP <-> TTP + ADP  (cytosol)
   Genes: pvc:G3341_07360

30. dTTP:cytidine 5'-phosphotransferase (rxn01515_c), EC 2.7.1.48
   TTP + Cytidine <-> CMP + H+ + dTDP  (cytosol)
   Genes: pvc:G3341_14560

31. Thymidylate Kinase (rxn33672_c), EC 2.7.4.12, 2.7.4.13, 2.7.4.9
   dTMP + ATP + H+ <-> ADP + dTDP  (cytosol)
   Genes: pvc:G3341_08950

32. Dcdp Phosphotransferase (rxn32308_c), EC 2.7.4.6
   dCDP + ATP <-> dCTP + ADP  (cytosol)
   Genes: pvc:G3341_07360

33. dCTP:cytidine 5'-phosphotransferase (rxn01705_c), EC 2.7.1.48
   dCTP + Cytidine <-> CMP + H+ + dCDP  (cytosol)
   Genes: pvc:G3341_14560

34. 2'-Deoxycytidine diphosphate:oxidized-thioredoxin 2'-oxidoreductase (rxn30430_c), EC 1.17.4.1
   CDP + trdrd <-> H2O + dCDP + trdox  (cytosol)
   Genes: pvc:G3341_08240 or csu:CSUB_C0090 or mkr:MKOR_38700 or pzi:CWO85_01355 or pvc:G3341_15335 or pvc:G3341_08235 or pvc:G3341_15340

35. Cytidylate Kinase (rxn28376_c), EC 2.7.4.14, 2.7.4.25
   dCMP + ATP + H+ <-> ADP + dCDP  (cytosol)
   Genes: pvc:G3341_14160

36. Thioredoxin Reductase (Nadph) (rxn32758_c), EC 1.6.4.5, 1.8.1.9
   NADPH + H+ + trdox <-> NADP + trdrd  (cytosol)
   Genes: mkr:MKOR_10210 or pvc:G3341_14310 or chy:CHY_0560 or tac:Ta0984 or git:C6V83_10585 or hdl:HALDL1_09755 or emt:CPZ25_015905

37. 2'-Deoxyuridine 5'-diphosphate:oxidized-thioredoxin (rxn30431_c), EC 1.17.4.1
   UDP + trdrd <-> H2O + dUDP + trdox  (cytosol)
   Genes: pvc:G3341_08240 or csu:CSUB_C0090 or mkr:MKOR_38700 or pzi:CWO85_01355 or pvc:G3341_15335 or pvc:G3341_08235 or pvc:G3341_15340

38. Dudp Phosphotransferase (rxn33340_c), EC 2.7.4.6
   dUDP + ATP <-> dUTP + ADP  (cytosol)
   Genes: pvc:G3341_07360

39. Dutp Pyrophosphatase (rxn32257_c), EC 3.6.1.19, 3.6.1.23
   H2O + dUTP -> dUMP + PPi + 2 H+  (cytosol)
   Genes: pvc:G3341_19275 or gct:GC56T3_0826 or pbq:C3V37_07720 or pvc:G3341_04160

40. ATP:dUMP phosphotransferase (rxn30447_c), EC 2.7.4.4, 2.7.4.9
   ATP + H+ + dUMP <-> ADP + dUDP  (cytosol)
   Genes: pvc:G3341_08950

41. dUTP:cytidine 5'-phosphotransferase (rxn01706_c), EC 2.7.1.48
   dUTP + Cytidine <-> CMP + H+ + dUDP  (cytosol)
   Genes: pvc:G3341_14560

42. ATP:deoxyuridine 5'-phosphotransferase (rxn01518_c), EC 2.7.1.21
   ATP + Deoxyuridine <-> ADP + H+ + dUMP  (cytosol)
   Genes: pvc:G3341_09835

43. 5,10-Methylenetetrahydrofolate:dUMP C-methyltransferase (rxn32556_c), EC 2.1.1.45
   5-10-Methylenetetrahydrofolate + dUMP -> dTMP + Dihydrofolate  (cytosol)
   Genes: pvc:G3341_15770

44. ATP:thymidine 5'-phosphotransferase (rxn01143_c), EC 2.7.1.21
   Thymidine + ATP <-> dTMP + ADP + H+  (cytosol)
   Genes: pvc:G3341_09835

45. 5'-nucleotidase (dTMP) (rxn29955_c), EC 3.1.3.35, 3.1.3.5
   H2O + dTMP -> Phosphate + Thymidine  (cytosol)
   Genes: pvc:G3341_04635 or pvc:G3341_05295 or bih:BIP78_1623 or pvc:G3341_08085

46. 5'-Nucleotidase (Dump) (rxn29956_c), EC 3.1.3.5
   H2O + dUMP -> Phosphate + Deoxyuridine  (cytosol)
   Genes: pvc:G3341_04635 or pvc:G3341_05295 or bih:BIP78_1623 or pvc:G3341_08085

47. Deoxycytidine aminohydrolase (rxn01800_c), EC 3.5.4.14, 3.5.4.5
   H2O + H+ + Deoxycytidine <-> NH3 + Deoxyuridine  (cytosol)
   Genes: pvc:G3341_14595 or pvc:G3341_10610

48. Dctp Deaminase (rxn32567_c), EC 3.5.4.13
   H2O + H+ + dCTP <-> NH3 + dUTP  (cytosol)
   Genes: pvc:G3341_14555

49. dGTP:cytidine 5'-phosphotransferase (rxn01510_c), EC 2.7.1.48
   dGTP + Cytidine <-> CMP + H+ + dGDP  (cytosol)
   Genes: pvc:G3341_14560

50. Uridine triphosphate pyrophosphohydrolase (rxn00463_c), EC 3.6.1.19, 3.6.1.8
   H2O + UTP -> PPi + 2 H+ + UMP  (cytosol)
   Genes: pvc:G3341_05170

51. Atp:2'-Deoxy-5-Hydroxymethylcytidine-5'-Diphosphate Phosphotransferase (rxn00107_c), EC 2.7.4.6
   2'-Deoxy-5-hydroxymethylcytidine-5'-diphosphate + ATP <-> 2'-Deoxy-5-hydroxymethylcytidine-5'-triphosphate + ADP  (cytosol)
   Genes: pvc:G3341_07360

52. Ureidoacrylate Amidohydrolase (rxn16826_c), EC 3.5.1.110
   (2Z)-3-(carbamoylamino)prop-2-enoate + H2O -> (2Z)-3-aminoprop-2-enoate + H+ + Carbamate  (cytosol)
   Genes: pds:CAY62_05685

53. Beta-ureidopropionase (rxn33392_c), EC 3.5.1.6
   3-Ureidopropanoate + H2O + 2 H+ -> beta-Alanine + CO2 + NH3  (cytosol)
   Genes: sfw:WN53_16760

54. 3-Ureidoisobutyrate amidohydrolase (rxn15490_c), EC 3.5.1.6
   3-Ureidoisobutyrate + H2O + 2 H+ -> L-3-Amino-isobutyrate + CO2 + NH3  (cytosol)
   Genes: sfw:WN53_16760

55. 3-Hydroxypropionate:Nadp+ Oxidoreductase (rxn16149_c), EC 1.1.1.-, 1.1.1.298
   Hydracrylic acid + NADP <-> NADPH + H+ + 3-Oxopropanoate  (cytosol)
   Genes: fpei:C4N17_01990 or pvc:G3341_10190

56. 2',3'-Cyclic UMP 3'-nucleotidohydrolase (rxn19341_c), EC 3.1.4.16
   2',3'-Cyclic UMP + H2O <-> 3'-UMP + H+  (cytosol)
   Genes: pvc:G3341_03295

57. 3'-nucleotidase (3'-UMP) (rxn17767_c), EC 3.1.3.6
   H2O + 3'-UMP -> Uridine + Phosphate  (cytosol)
   Genes: pvc:G3341_03295

58. 2',3'-Cyclic CMP 3'-nucleotidohydrolase (rxn19340_c), EC 3.1.4.16
   2',3'-Cyclic CMP + H2O <-> 3'-CMP + H+  (cytosol)
   Genes: pvc:G3341_03295

59. 3'-nucleotidase (3'-cMP) (rxn17766_c), EC 3.1.3.6
   H2O + 3'-CMP -> Cytidine + Phosphate  (cytosol)
   Genes: pvc:G3341_03295

60. ATP:cytidine 5'-phosphotransferase (rxn00365_c), EC 2.7.1.-, 2.7.1.213, 2.7.1.48
   ATP + Cytidine <-> ADP + CMP + H+  (cytosol)
   Genes: pvc:G3341_14560

61. GTP:cytidine 5'-phosphotransferase (rxn00369_c), EC 2.7.1.-, 2.7.1.48
   GTP + Cytidine <-> GDP + CMP + H+  (cytosol)
   Genes: pvc:G3341_14560

62. CARBPSYN-RXN (rxn38060_c), EC 6.3.5.5
   H2O + 2 ATP + L-Glutamine + H2CO3 -> 2 ADP + Phosphate + L-Glutamate + 2 H+ + Carbamoylphosphate  (cytosol)
   Genes: haxi:HAALTHF_04080n or pvc:G3341_03225 or pvc:G3341_03220

63. ASPCARBTRANS-RXN (rxn35448_c), EC 2.1.3.2
   L-Aspartate + Carbamoylphosphate -> Phosphate + H+ + N-Carbamoyl-L-aspartate  (cytosol)
   Genes: pvc:G3341_17585 or pvc:G3341_17580

64. Dihydroorotase (rxn35449_c), EC 3.5.2.3
   N-Carbamoyl-L-aspartate + H+ <-> H2O + S-Dihydroorotate  (cytosol)
   Genes: pvc:G3341_16385 or pvc:G3341_13295

65. (S)-dihydroorotate:quinone oxidoreductase (rxn31423_c), EC 1.3.5.2
   S-Dihydroorotate + Chinone <-> Orotate + Quinol  (cytosol)
   Genes: pvc:G3341_14045

66. OPRT (rxn38243_c), EC 2.4.2.10
   Orotidylic acid + PPi + H+ <-> PRPP + Orotate  (cytosol)
   Genes: pvc:G3341_19285

67. (S)-Dihydroorotate:Nad+ Oxidoreductase (rxn01361_c), EC 1.3.1.14, 1.3.3.2
   NAD + S-Dihydroorotate <-> NADH + H+ + Orotate  (cytosol)
   Genes: mmg:MTBMA_c15980

68. Cytidylate Kinase (rxn27766_c), EC 2.7.4.14, 2.7.4.25
   ATP + CMP + H+ <-> ADP + CDP  (cytosol)
   Genes: pvc:G3341_14160

69. Udpglucose Pyrophosphohydrolase (rxn29978_c), EC 3.6.1.45, 3.6.1.8, 3.6.1.9
   H2O + UDP-glucose -> 2 H+ + Glucose-1-phosphate + UMP  (cytosol)
   Genes: pvc:G3341_05170

70. 5'-Nucleotidase (Dcmp) (rxn29952_c), EC 3.1.3.-, 3.1.3.5
   H2O + dCMP -> Deoxycytidine + Phosphate  (cytosol)
   Genes: pvc:G3341_04635 or pvc:G3341_05295 or bih:BIP78_1623 or pvc:G3341_08085

71. Cytidine-5'-Monophosphate Phosphohydrolase (rxn32982_c), EC 3.1.3.5, 3.1.3.91
   H2O + CMP -> Phosphate + Cytidine  (cytosol)
   Genes: pvc:G3341_04635 or pvc:G3341_05295 or bih:BIP78_1623

72. ODCase (rxn38244_c), EC 4.1.1.23
   H+ + Orotidylic acid -> CO2 + UMP  (cytosol)
   Genes: pvc:G3341_10060

73. Cytidine-5'-Monophosphate Phosphoribohydrolase (rxn15049_c), EC 3.2.2.10
   H2O + CMP <-> Cytosine + alpha-D-Ribose 5-phosphate  (cytosol)
   Genes: pvc:G3341_15655

74. Cytosine aminohydrolase (rxn00717_c), EC 3.5.4.1
   Cytosine + H2O + H+ -> NH3 + Uracil  (cytosol)
   Genes: sfa:Sfla_2548 or htq:FRZ44_21780

Genes: pvc:G3341_07360, pvc:G3341_02980, psi:S70_07410, pvc:G3341_19330, pvc:G3341_02585, pds:CAY62_05685, pvc:G3341_19275, gct:GC56T3_0826, pbq:C3V37_07720, pvc:G3341_04160, mkr:MKOR_10210, pvc:G3341_14310, chy:CHY_0560, tac:Ta0984, git:C6V83_10585, hdl:HALDL1_09755, emt:CPZ25_015905, pvc:G3341_08240, csu:CSUB_C0090, mkr:MKOR_38700, pzi:CWO85_01355, pvc:G3341_15335, pvc:G3341_08235, pvc:G3341_15340, hhm:BN341_18130, pvc:G3341_05180, sfw:WN53_16760, pvc:G3341_08950, fpei:C4N17_01990, pvc:G3341_10190, pvc:G3341_03295, haxi:HAALTHF_04080n, pvc:G3341_03225, pvc:G3341_03220, pvc:G3341_14160, pvc:G3341_15590, pvc:G3341_14560, pvc:G3341_09835, pvc:G3341_05170, pvc:G3341_09330, pvc:G3341_15770, pvc:G3341_04635, pvc:G3341_05295, bih:BIP78_1623, pvc:G3341_08085, pvc:G3341_14595, pvc:G3341_10610, pvc:G3341_14045, pvc:G3341_19285, nov:TQ38_022325, pvc:G3341_16385, pvc:G3341_13295, sfa:Sfla_2548, htq:FRZ44_21780, pvc:G3341_17585, pvc:G3341_17580, mmg:MTBMA_c15980, pvc:G3341_14555, pvc:G3341_10060, pvc:G3341_15655